MEintmetabat1363Balanced (celawson87/reverseEcology): Isobutyryl-CoA to Propionyl-CoA Module|Isoleucine degradation|Branched chain amino acid degradation regulons
Organism: an organism or community that the file does not name
8 reactions and 1 gene.

- Acetyl-CoA + Lauroyl-CoA <-> CoA + 3-Oxotetradecanoyl-CoA in the cytoplasm. Lauroyl-CoA:acetyl-CoA C-acyltransferase (EC 2.3.1.16), encoded by kb|g.236098.CDS.175.
- Acetyl-CoA + Hexanoyl-CoA <-> CoA + 3-Oxooctanoyl-CoA in the cytoplasm. Hexanoyl-CoA:acetyl-CoA C-acyltransferase (EC 2.3.1.16), encoded by kb|g.236098.CDS.175.
- Acetyl-CoA + Propionyl-CoA <-> CoA + 2-Methylacetoacetyl-CoA in the cytoplasm. Propanoyl-CoA:acetyl-CoA C-acyltransferase (EC 2.3.1.16), encoded by kb|g.236098.CDS.175.
- Acetyl-CoA + Myristoyl-CoA <-> CoA + 3-Oxopalmitoyl-CoA in the cytoplasm. myristoyl-CoA:acetylCoA C-myristoyltransferase (EC 2.3.1.16, 2.3.1.155), encoded by kb|g.236098.CDS.175.
- Acetyl-CoA + Butyryl-CoA <-> CoA + 3-Oxohexanoyl-CoA in the cytoplasm. Acetyl-CoA:acetyl-CoA C-acetyltransferase (EC 2.3.1.9, 2.3.1.16), encoded by kb|g.236098.CDS.175.
- Acetyl-CoA + Decanoyl-CoA <-> CoA + 3-Oxododecanoyl-CoA in the cytoplasm. Decanoyl-CoA:acetyl-CoA C-acyltransferase (EC 2.3.1.16), encoded by kb|g.236098.CDS.175.
- 2 Acetyl-CoA <-> CoA + Acetoacetyl-CoA in the cytoplasm. Acetyl-CoA:acetyl-CoA C-acetyltransferase (EC 2.3.1.16, 2.3.1.9), encoded by kb|g.236098.CDS.175.
- Acetyl-CoA + Octanoyl-CoA <-> CoA + 3-Oxodecanoyl-CoA in the cytoplasm. Octanoyl-CoA:acetyl-CoA C-acyltransferase (EC 2.3.1.16), encoded by kb|g.236098.CDS.175.